ABA precursors in an organism or community that the file does not name
Subsystem of Model Exported from COBRA Toolbox (emilpaulitz/PCM), a genome-scale metabolic model of an organism or community that the file does not name. It holds 5 reactions.

1. violaxanthin-neoxanthin isomerase (epoxide-opening), EC 5.3.99.9
   Violaxanthin ⇌ neoxanthin  (chloroplast)

2. rxn04758, EC 1.14.15.24
   neoxanthin ⇌ 9'-cis-Neoxanthin  (chloroplast)

3. 9'-cis-Neoxanthin:9-cis-epoxycarotenoid dioxygenase, EC 1.13.11.51
   O2, oxygen + 9'-cis-Neoxanthin ⇌ Xanthoxin + C25-Allenic-apo-aldehyde  (chloroplast)

4. Xanthoxin transporter, precursor for ABA production
   Xanthoxin [chloroplast] → Xanthoxin [cytosol]

Boundary reactions, chloroplast, leaves the system: C25-Allenic-apo-aldehyde.